Carbon fixation in photosynthetic organisms - Salmonella enterica subsp. enterica serovar Heidelberg 41578
KEGG pathway seeh00710
Organism: Salmonella enterica subsp. enterica serovar Heidelberg 41578 (Prokaryotes > Bacteria > Enterobacteria > Salmonella)
Projected from a reference pathway through KEGG orthologs, so not all of it need apply to this organism.
Class: Metabolism > Energy metabolism

## CAM (Crassulacean acid metabolism), dark (module M00168, complete in this genome)
1) Phosphoenolpyruvate + CO2 => Oxaloacetate. Orthophosphate + Oxaloacetate <=> H2O + Phosphoenolpyruvate + CO2 (R00345, EC 4.1.1.31). Catalysed by phosphoenolpyruvate carboxylase: SEEH1578_06840.
2) Oxaloacetate => (S)-Malate. (S)-Malate + NAD+ <=> Oxaloacetate + NADH + H+ (R00342, EC 1.1.1.37). Catalysed by malate dehydrogenase: SEEH1578_02895.

## Reductive pentose phosphate cycle (Calvin cycle) (module M00165, partly present)
1) CO2 + D-Ribulose 1,5-bisphosphate => 3-Phospho-D-glycerate. Reaction R00024. No gene is listed for this step.
2) 3-Phospho-D-glycerate => 3-Phospho-D-glyceroyl phosphate. ATP + 3-Phospho-D-glycerate <=> ADP + 3-Phospho-D-glyceroyl phosphate (R01512, EC 2.7.2.3). Catalysed by phosphoglycerate kinase: pgk (SEEH1578_01465).
3) 3-Phospho-D-glyceroyl phosphate => D-Glyceraldehyde 3-phosphate. D-Glyceraldehyde 3-phosphate + Orthophosphate + NAD+ <=> 3-Phospho-D-glyceroyl phosphate + NADH + H+ (R01061, EC 1.2.1.12). Catalysed by glyceraldehyde 3-phosphate dehydrogenase (phosphorylating): gapA (SEEH1578_15680).
4) D-Glyceraldehyde 3-phosphate <=> Glycerone phosphate (R01015, EC 5.3.1.1). Catalysed by triosephosphate isomerase (TIM): tpiA (SEEH1578_06670).
5) D-Glyceraldehyde 3-phosphate + Glycerone phosphate => D-Fructose 1,6-bisphosphate. D-Fructose 1,6-bisphosphate <=> Glycerone phosphate + D-Glyceraldehyde 3-phosphate (R01068, EC 4.1.2.13). Catalysed by fructose-bisphosphate aldolase, class II: SEEH1578_01460; fructose-bisphosphate aldolase, class I: SEEH1578_19975.
6) D-Fructose 1,6-bisphosphate => D-Fructose 6-phosphate. D-Fructose 1,6-bisphosphate + H2O <=> D-Fructose 6-phosphate + Orthophosphate (R00762, EC 3.1.3.11). Catalysed by fructose-1,6-bisphosphatase II: glpX (SEEH1578_06690); fructose-1,6-bisphosphatase I: SEEH1578_08240.
7) D-Fructose 6-phosphate + D-Glyceraldehyde 3-phosphate <=> D-Erythrose 4-phosphate + D-Xylulose 5-phosphate (R01067, EC 2.2.1.1). Catalysed by transketolase: SEEH1578_01500, SEEH1578_20970, SEEH1578_20975, SEEH1578_21685.
8) D-Erythrose 4-phosphate + Glycerone phosphate => Sedoheptulose 1,7-bisphosphate. Sedoheptulose 1,7-bisphosphate <=> Glycerone phosphate + D-Erythrose 4-phosphate (R01829, EC 4.1.2.13). Catalysed by fructose-bisphosphate aldolase, class II: SEEH1578_01460; fructose-bisphosphate aldolase, class I: SEEH1578_19975.
9) From the product of step 7: D-Erythrose 4-phosphate + D-Fructose 6-phosphate => Sedoheptulose 7-phosphate + D-Glyceraldehyde 3-phosphate. Sedoheptulose 7-phosphate + D-Glyceraldehyde 3-phosphate <=> D-Erythrose 4-phosphate + D-Fructose 6-phosphate (R08575, EC 2.2.1.2). Catalysed by transaldolase: SEEH1578_09065, SEEH1578_21680.
10) From the product of step 8: Sedoheptulose 1,7-bisphosphate => Sedoheptulose 7-phosphate. Reaction R01845. No gene is listed for this step.
11) Sedoheptulose 7-phosphate + D-Glyceraldehyde 3-phosphate <=> D-Ribose 5-phosphate + D-Xylulose 5-phosphate (R01641, EC 2.2.1.1). Catalysed by transketolase: SEEH1578_01500, SEEH1578_20970, SEEH1578_20975, SEEH1578_21685.
12) D-Ribose 5-phosphate <=> D-Ribulose 5-phosphate (R01056, EC 5.3.1.6). Catalysed by ribose 5-phosphate isomerase A: SEEH1578_01435; ribose 5-phosphate isomerase B: SEEH1578_01260.
13) From the product of step 11: D-Xylulose 5-phosphate => D-Ribulose 5-phosphate. D-Ribulose 5-phosphate <=> D-Xylulose 5-phosphate (R01529, EC 5.1.3.1). Catalysed by ribulose-phosphate 3-epimerase: SEEH1578_01235, SEEH1578_03495, SEEH1578_06665.
14) D-Ribulose 5-phosphate => D-Ribulose 1,5-bisphosphate. ATP + D-Ribulose 5-phosphate <=> ADP + D-Ribulose 1,5-bisphosphate (R01523, EC 2.7.1.19). Catalysed by phosphoribulokinase: SEEH1578_03400.

## Further reactions
* Oxaloacetate => Phosphoenolpyruvate. ATP + Oxaloacetate <=> ADP + Phosphoenolpyruvate + CO2 (R00341, EC 4.1.1.49). Catalysed by phosphoenolpyruvate carboxykinase (ATP): SEEH1578_03580.
* (S)-Malate <=> Pyruvate + CO2. (S)-Malate + NADP+ <=> Pyruvate + CO2 + NADPH + H+ (R00216, EC 1.1.1.40). Catalysed by malate dehydrogenase (oxaloacetate-decarboxylating)(NADP+): SEEH1578_21675.

## Modules complete in this genome
* CAM (Crassulacean acid metabolism), dark (M00168)
